Proteus_mirabilis_HI4320_SEED_model (emmamglass/reconstructor), a genome-scale metabolic model of Proteus mirabilis HI4320: subsystems with one or two reactions
The model file names no subsystems; reactions are grouped by the subsystem or pathway that their identifiers have in BiGG, VMH, KEGG or MetaCyc, so a group may be only a fragment of its pathway.

S-adenosyl-L-methionine cycle I
- S-Ribosylhomocysteine → Homocysteine + 4-5-dihydroxy-2-3-pentanedione in the cytosol_0. S ribosylhomocysteine lyase (EC 4.4.1.21), encoded by fig|529507.6.peg.363.

superpathway of purines degradation in plants
- H2O + H+ + Guanosine ⇌ NH3 + Xanthosine in the cytosol_0. Guanosine aminohydrolase (EC 3.5.4.15), encoded by fig|529507.6.peg.641.

homospermidine biosynthesis
- Putrescine + Spermidine ⇌ 1,3-Propanediamine + Homospermidine in the cytosol_0. Spermidine putrescine 4 aminobutyltransferase propane 1 3 diamine forming (EC 2.5.1.44, 2.5.1.45), encoded by fig|529507.6.peg.3150.

glycerol-3-phosphate to cytochrome bo oxidase electron transfer
- Glycerol-3-phosphate + Ubiquinone-8 → Glycerone-phosphate + Ubiquinol-8 in the cytosol_0. sn glycerol 3 phosphate ubiquinone 8 oxidoreductase (EC 1.1.5.3, 1.1.99.5), encoded by fig|529507.6.peg.2861 or (fig|529507.6.peg.3512 and fig|529507.6.peg.3511).
- Glycerol-3-phosphate + 2-Demethylmenaquinone 8 → Glycerone-phosphate + 2-Demethylmenaquinol 8 in the cytosol_0. anaerobic glycerol 3 phosphate dehydrogenase (EC 1.1.5.3, 1.1.99.5), encoded by fig|529507.6.peg.2861 or (fig|529507.6.peg.3512 and fig|529507.6.peg.3511).

superpathway of (Kdo)2-lipid A biosynthesis
- D-Arabinose5-phosphate ⇌ D-Ribulose5-phosphate in the cytosol_0. D arabinose 5 phosphate aldose ketose isomerase (EC 5.3.1.13), encoded by fig|529507.6.peg.2081.

(aminomethyl)phosphonate degradation
- H2O + PPi → 2 Phosphate + H+ in the cytosol_0. diphosphate phosphohydrolase (EC 3.6.1.1), encoded by fig|529507.6.peg.3323.

Tropane, piperidine and pyridine alkaloid biosynthesis
- 2 Putrescine ⇌ NH3 + Homospermidine in the cytosol_0. Putrescine:putrescine 4-aminobutyltransferase (ammonia-forming) (EC 2.5.1.44), encoded by fig|529507.6.peg.3150.
- Ecgonine ⇌ Pseudoecgonine in the cytosol_0. rxn04561 (EC 5.1.-.-), encoded by fig|529507.6.peg.1724.

Phosphonate and phosphinate metabolism
- CTP + Ciliatine ⇌ PPi + H+ + CMPciliatine in the cytosol_0. CTP:ethanolamine-phosphate cytidylyltransferase (EC 2.7.7.14), encoded by fig|529507.6.peg.418.
- H2O + Phosphonoacetaldehyde → Phosphate + H+ + Acetaldehyde in the cytosol_0. 2-Phosphonoacetaldehyde phosphonohydrolase (EC 3.11.1.1), encoded by fig|529507.6.peg.3008.

anaerobic aromatic compound degradation (Thauera aromatica)
- H2O + 6-Oxo-2-hydroxycyclohexane-1-carboxyl-CoA ⇌ H+ + 3-Hydroxypimelyl-CoA in the cytosol_0. rxn03872 (EC 3.1.2.-, 3.7.1.21), encoded by fig|529507.6.peg.438.

2-deoxy-D-glucose 6-phosphate degradation
- NAD + 2-Deoxy-D-gluconate ⇌ NADH + H+ + 3-Dehydro-2-deoxy-D-gluconate in the cytosol_0. 2-deoxy-D-gluconate 3-dehydrogenase (EC 1.1.1.125), encoded by fig|529507.6.peg.2080.

spermine and spermidine degradation I
- Acetyl-CoA + Spermidine → CoA + H+ + N1-Acetylspermidine in the cytosol_0. Spermidine acetyltransferase (EC 2.3.1.57), encoded by fig|529507.6.peg.1526.

pyruvate fermentation to opines
- H2O + NAD + beta-Alanopine ⇌ NADH + Pyruvate + H+ + beta-Alanine in the cytosol_0. N D 1 carboxyethyl beta alanine NAD plus oxidoreductase beta alanine forming (EC 1.5.1.26), encoded by fig|529507.6.peg.2284.

Carbon fixation pathways in prokaryotes
- (3S)-Citryl-CoA ⇌ Acetyl-CoA + Oxaloacetate + H+ in the cytosol_0. 3S citryl CoA oxaloacetate lyase acetyl CoA forming (EC 4.1.3.34), encoded by fig|529507.6.peg.841.
- Fumarate + FADH2 → FAD + Succinate + H+ in the cytosol_0. Succinate:(acceptor) oxidoreductase (EC 1.3.99.1), encoded by fig|529507.6.peg.548 or fig|529507.6.peg.549 or (unknown gene and fig|529507.6.peg.550 and fig|529507.6.peg.551) or fig|529507.6.peg.3504 or fig|529507.6.peg.3507 or fig|529507.6.peg.3505.

L-proline biosynthesis II (from arginine)
- H2O + 2 H+ + Citrulline ⇌ CO2 + NH3 + Ornithine in the cytosol_0. L-Citrulline N5-carbamoyldihydrolase (EC 3.5.1.20), encoded by fig|529507.6.peg.2066.

Steroid biosynthesis
- S-Adenosyl-L-methionine + Cycloartenol ⇌ S-Adenosyl-homocysteine + H+ + 24-Methylenecycloartanol in the cytosol_0. rxn07312 (EC 2.1.1.41), encoded by fig|529507.6.peg.2265.
- S-Adenosyl-L-methionine + Zymosterol ⇌ S-Adenosyl-homocysteine + H+ + Fecosterol in the cytosol_0. S-Adenosyl-L-methionine:zymosterol C-methyltransferase (EC 2.1.1.41), encoded by fig|529507.6.peg.2265.

Cyanoamino acid metabolism
- L-Glutamate + L-3-Cyanoalanine ⇌ H2O + gamma-Glutamyl-beta-cyanoalanine in the cytosol_0. (5-Glutamyl)-peptide:amino-acid 5-glutamyltransferase (EC 2.3.2.2), encoded by fig|529507.6.peg.72.
- (Z)-Phenylacetaldehyde oxime ⇌ H2O + Benzyl cyanide in the cytosol_0. (Z)-phenylacetaldehyde-oxime hydro-lyase (EC 4.99.1.7), encoded by fig|529507.6.peg.1456 or fig|529507.6.peg.2671.

fructan biosynthesis
- 2 Sucrose ⇌ D-Glucose + 1F-beta-D-Fructosylsucrose in the cytosol_0. sucrose sucrose 1 beta D fructosyltransferase (EC 2.4.1.99), encoded by fig|529507.6.peg.748.

glycerol degradation I
- Glycerol [cytosol_0] ⇌ Glycerol [extracellular_0]. glycerol transport in/out via diffusion reversible, encoded by fig|529507.6.peg.3138.

citrate lyase activation
- ATP + Dephospho-CoA ⇌ Adenine + 2'-(5''-triphosphoribosyl)-3'-dephospho-CoA in the cytosol_0. ATP 3 dephospho CoA 5 triphosphoribosyltransferase (EC 2.4.2.52, 2.7.8.25), encoded by fig|529507.6.peg.1523.

superpathway of phospholipid biosynthesis I (bacteria)
- Glycerol-3-phosphate + strcoa → CoA + 1-octadecanoyl-sn-glycerol 3-phosphate in the cytosol_0. acyl CoA sn glycerol 3 phosphate 1 O acyltransferase (EC 2.3.1.15), encoded by fig|529507.6.peg.2680.

Clavulanic acid biosynthesis
- L-Arginine + Glyceraldehyde3-phosphate ⇌ Phosphate + H+ + L-N2-(2-Carboxyethyl)arginine in the cytosol_0. rxn03762 (EC 2.5.1.66), encoded by fig|529507.6.peg.3580.

Ether lipid metabolism
- CMP + 2 H+ + Plasmenylethanolamine ⇌ CDPethanolamine + 1-Alkenyl-2-acylglycerol in the cytosol_0. rxn07261 (EC 2.7.8.1), encoded by fig|529507.6.peg.2023.
- CDPethanolamine + 1-Alkyl-2-acylglycerol ⇌ CMP + 2 H+ + 1-Alkyl-2-acylglycerophosphoethanolamine in the cytosol_0. CDPethanolamine 1 alkyl 2 acylglycerol ethanolaminephosphotransferase (EC 2.7.8.1), encoded by fig|529507.6.peg.2023.

Lipoic acid metabolism
- ATP + Lipoate ⇌ PPi + Lipoyl-AMP in the cytosol_0. ATP:lipoate adenylyltransferase (EC 2.7.7.63), encoded by fig|529507.6.peg.1017.

Indole alkaloid biosynthesis
- S-Adenosyl-L-methionine + 16-Methoxy-2,3-dihydro-3-hydroxytabersonine ⇌ S-Adenosyl-homocysteine + H+ + Deacetoxyvindoline in the cytosol_0. S Adenosyl L methionine 16 methoxy 2 3 dihydro 3 hydroxytabersonine N methyltransferase (EC 2.1.1.99), encoded by fig|529507.6.peg.191.

D-Arginine and D-ornithine metabolism
- Ornithine ⇌ D-Ornithine in the cytosol_0. ornithine racemase (EC 5.1.1.10, 5.1.1.12, 5.1.1.9), encoded by fig|529507.6.peg.1756 or fig|529507.6.peg.3470.
- L-Arginine ⇌ D-Arginine in the cytosol_0. arginine racemase (EC 5.1.1.9), encoded by fig|529507.6.peg.1756 or fig|529507.6.peg.3470.

superoxide radicals degradation
- 2 H+ + 2 O2- → O2 + H2O2 in the cytosol_0. Superoxide:superoxide oxidoreductase (EC 1.15.1.1), encoded by fig|529507.6.peg.1347 or fig|529507.6.peg.1280 or fig|529507.6.peg.2968.

superpathway of chorismate metabolism
- H2O + GTP → Formate + H+ + 7,8-Dihydroneopterin 3'-triphosphate in the cytosol_0. GTP 7,8-8,9-dihydrolase (EC 3.5.4.16), encoded by fig|529507.6.peg.623.
- 1-4-Dihydroxy-2-naphthoate + Farnesylfarnesylgeraniol → 2-Demethylmenaquinol 8 + CO2 + PPi in the cytosol_0. 1,4-dihydroxy-2-naphthoate octaprenyltransferase (EC 2.5.1.74), encoded by unknown gene.

TCA cycle VII (acetate-producers)
- L-Malate + Ubiquinone-8 → Oxaloacetate + Ubiquinol-8 in the cytosol_0. FAD dependent malate dehydrogenase (EC 1.1.5.4, 1.1.99.16), encoded by fig|529507.6.peg.1880.

Flavone and flavonol biosynthesis
- S-Adenosyl-L-methionine + Apigenin ⇌ S-Adenosyl-homocysteine + H+ + Acacetin in the cytosol_0. S Adenosyl L methionine 5 7 4 trihydroxyflavone 4 O methyltransferase (EC 2.1.1.75), encoded by fig|529507.6.peg.1351.

Butanoate metabolism
- ACTN ⇌ (S)-Acetoin in the cytosol_0. Acetoin racemase (EC 5.1.2.4), encoded by fig|529507.6.peg.2962.
- ATP + CoA + Acetoacetate → PPi + AMP + H+ + Acetoacetyl-CoA in the cytosol_0. Acetoacetate:CoA ligase (AMP-forming) (EC 6.2.1.16), encoded by unknown gene and (fig|529507.6.peg.2031 or fig|529507.6.peg.1120).

rubber biosynthesis
- Isopentenyldiphosphate + Farnesyldiphosphate → PPi + H+ + trans,trans,cis-Geranylgeranyl diphosphate in the cytosol_0. Farnesyl diphosphate Isopentenyl diphosphate farnesyl cistransferase (EC 2.5.1.-), encoded by fig|529507.6.peg.2227.

Lipid A-core biosynthesis (E. coli K-12)
- kdo2-lipid a + ADP-L-glycero-D-manno-heptose + 3 H+ → heptosyl-kdo2-lipidA + ADP in the cytosol_0. heptosyltransferase I (LPS core synthesis) (EC 2.4.-.-), encoded by unknown gene.
- ADP-L-glycero-D-manno-heptose + heptosyl-kdo2-lipidA ⇌ ADP + heptosyl-heptosyl-kdo2-lipidA in the cytosol_0. heptosyltransferase II (LPS core synthesis) (EC 2.-.-.-), encoded by fig|529507.6.peg.3101 or fig|529507.6.peg.3086 or fig|529507.6.peg.3098.

sophoraflavanone G biosynthesis
- DMAPP + Leachianone G ⇌ PPi + H+ + Sophoraflavanone G in the cytosol_0. dimethylallyl-diphosphate:leachianone-G 2''-dimethylallyltransferase (EC 2.5.1.71), encoded by fig|529507.6.peg.3291.
- DMAPP + Naringenin ⇌ PPi + H+ + Flavaprenin in the cytosol_0. dimethylallyl-diphosphate:naringenin 8-dimethylallyltransferase (EC 2.5.1.70), encoded by fig|529507.6.peg.3141.

Polyketide sugar unit biosynthesis
- dTDP-4-oxo-2,6-dideoxy-D-glucose ⇌ dTDP-4-oxo-2,6-dideoxy-L-mannose in the cytosol_0. dTDP-4-oxo-2,6-dideoxy-D-glucose 3,5-epimerase (EC 5.1.3.-), encoded by fig|529507.6.peg.3115 or fig|529507.6.peg.1437.

glycerol degradation V
- Phosphoenolpyruvate + Glycerone ⇌ Pyruvate + Glycerone-phosphate in the cytosol_0. Phosphoenolpyruvate:glycerone phosphotransferase (EC 2.7.1.121), encoded by fig|529507.6.peg.2353 or fig|529507.6.peg.2353 or fig|529507.6.peg.2353 or fig|529507.6.peg.2352 or fig|529507.6.peg.2353 or fig|529507.6.peg.2351.

formaldehyde oxidation II (glutathione-dependent)
- NADP + S-(Hydroxymethyl)glutathione ⇌ NADPH + H+ + S-Formylglutathione in the cytosol_0. S-(hydroxymethyl)glutathione:NADP+ oxidoreductase (EC 1.1.1.284), encoded by fig|529507.6.peg.439.

heterolactic fermentation
- NAD + 6-Phospho-D-gluconate ⇌ NADH + CO2 + D-Ribulose5-phosphate in the cytosol_0. rxn11040 (EC 1.1.1.343, 1.1.1.44), encoded by fig|529507.6.peg.638.

superpathway of phospholipid biosynthesis II (plants)
- CTP + N-Methylethanolamine phosphate ⇌ PPi + CDP-N-methylethanolamine in the cytosol_0. CTP:N-methylethanolamine-phosphate cytidylyltransferase (EC 2.7.7.57), encoded by fig|529507.6.peg.2189.

ATP biosynthesis
- ADP [cytosol_0] + Phosphate [cytosol_0] + 4 H+ [extracellular_0] ⇌ H2O [cytosol_0] + ATP [cytosol_0] + 3 H+ [cytosol_0]. F1 ATPase (EC 3.6.3.14, 7.1.2.2), encoded by unknown gene and fig|529507.6.peg.2993 and fig|529507.6.peg.2992 and unknown gene and fig|529507.6.peg.2988 and fig|529507.6.peg.2996 and fig|529507.6.peg.2995 and unknown gene and fig|529507.6.peg.2994.

Biotin metabolism
- L-Alanine + H+ + Pimeloyl-CoA → CoA + CO2 + 8-Amino-7-oxononanoate in the cytosol_0. 6 Carboxyhexanoyl CoA L alanine C carboxyhexanoyltransferase decarboxylating (EC 2.3.1.47), encoded by fig|529507.6.peg.588.
- S-Adenosyl-L-methionine + 8-Amino-7-oxononanoate ⇌ 7-8-Diaminononanoate + S-Adenosyl-4-methylthio-2-oxobutanoate in the cytosol_0. S-Adenosyl-L-methionine:8-amino-7-oxononanoate aminotransferase (EC 2.6.1.62), encoded by fig|529507.6.peg.586.

adenosylcobalamin biosynthesis II (aerobic)
- S-Adenosyl-L-methionine + UroporphyrinogenIII ⇌ S-Adenosyl-homocysteine + H+ + Precorrin 1 in the cytosol_0. S-adenosyl-L-methionine:uroporphyrinogen-III C-methyltransferase (EC 2.1.1.107), encoded by fig|529507.6.peg.1425 or fig|529507.6.peg.2194.
- S-Adenosyl-L-methionine + Precorrin 1 ⇌ S-Adenosyl-homocysteine + Precorrin 2 in the cytosol_0. S-adenosyl-L-methionine:precorrin-1 C-methyltransferase (EC 2.1.1.107), encoded by fig|529507.6.peg.1425 or fig|529507.6.peg.2194.

superpathway of methylglyoxal degradation
- D-Lactate + Ubiquinone-8 → Pyruvate + Ubiquinol-8 in the cytosol_0. D-lactate dehydrogenase (EC 1.1.-.-, 1.1.2.4, 1.1.5.-), encoded by fig|529507.6.peg.825 or fig|529507.6.peg.1135.

aerobic respiration I (cytochrome c)
- NADH + H+ + Ubiquinone-8 → NAD + Ubiquinol-8 in the cytosol_0. dihydronicotinamide adenine dinucleotide coenzyme Q reductase (EC 1.6.5.2, 1.6.5.3, 1.6.5.9), encoded by fig|529507.6.peg.852.
- Succinate + Ubiquinone-8 ⇌ Fumarate + Ubiquinol-8 in the cytosol_0. fumarate reductase complex ie FRD involved in anaerobic respiration repressed in aerobic respiration (EC 1.3.5.1, 1.3.99.1), encoded by fig|529507.6.peg.550 or (fig|529507.6.peg.3507 and fig|529507.6.peg.549 and fig|529507.6.peg.3504 and unknown gene and fig|529507.6.peg.548 and fig|529507.6.peg.3505) or (fig|529507.6.peg.551 and fig|529507.6.peg.550).

Toluene degradation
- NAD + (Hydroxymethylphenyl)succinyl-CoA ⇌ NADH + H+ + Benzoylsuccinyl-CoA in the cytosol_0. (3S)-3-Hydroxyacyl-CoA:NAD+ oxidoreductase (EC 1.1.1.35), encoded by fig|529507.6.peg.1756 or fig|529507.6.peg.3470.

Carotenoid biosynthesis
- Violaxanthin ⇌ Neoxanthin in the cytosol_0. violaxanthin-neoxanthin isomerase (epoxide-opening) (EC 5.3.99.9), encoded by fig|529507.6.peg.3637 or fig|529507.6.peg.573.
- 9'-cis-Neoxanthin ⇌ 9-cis-Violaxanthin in the cytosol_0. violaxanthin neoxanthin isomerase epoxide opening (EC 5.3.99.9), encoded by fig|529507.6.peg.3637 or fig|529507.6.peg.573.

ophiobolin F biosynthesis
- Isopentenyldiphosphate + Geranylgeranyl diphosphate → PPi + H+ + pendp in the cytosol_0. geranylgeranyl diphosphate isopentenyl diphosphate transtransferase (EC 2.5.1.81), encoded by fig|529507.6.peg.3331.

L-carnitine degradation I
- Carnitinyl-CoA ⇌ H2O + crotonobetainyl-CoA in the cytosol_0. Carnityl-CoA dehydratse (EC 4.2.1.-, 4.2.1.149), encoded by fig|529507.6.peg.2586.
- Carnitine [extracellular_0] + gamma-butyrobetaine [cytosol_0] ⇌ Carnitine [cytosol_0] + gamma-butyrobetaine [extracellular_0]. Carnitine/butyrobetaine antiporter, encoded by fig|529507.6.peg.2582.

Benzoate degradation
- H2O + 2-Oxocyclohexane-1-carbonyl-CoA ⇌ 2 H+ + Pimeloyl-CoA in the cytosol_0. rxn03871 (EC 3.1.2.-), encoded by fig|529507.6.peg.438.

Selenocompound metabolism
- H2O + ATP + Selenide ⇌ Phosphate + AMP + 2 H+ + Selenophosphate in the cytosol_0. ATP:selenide, water phosphotransferase (EC 2.7.9.3), encoded by fig|529507.6.peg.1445.

Metabolism of xenobiotics by cytochrome P450
- NADH + H+ + Chloral hydrate ⇌ H2O + NAD + Trichloroethanol in the cytosol_0. Trichloroethanol:NAD+ oxidoreductase (EC 1.1.1.1), encoded by fig|529507.6.peg.1434 or fig|529507.6.peg.640.

Glycosphingolipid biosynthesis - ganglio series
- CMP-N-acetylneuraminate + GM3 ⇌ CMP + H+ + GD3 in the cytosol_0. CMP N acetylneuraminate alpha N acetylneuraminyl 2 3 beta D galactoside alpha 2 8 N acetylneuraminyltransferase (EC 2.4.99.8), encoded by fig|529507.6.peg.94.

Zeatin biosynthesis
- ATP + DMAPP ⇌ PPi + H+ + Isopentenyl-ATP in the cytosol_0. 2-Isopentenyl-diphosphate:ATP delta2-isopentenyltransferase (EC 2.5.1.-, 2.5.1.112), encoded by fig|529507.6.peg.3340.
- ADP + DMAPP ⇌ PPi + H+ + Isopentenyl-ADP in the cytosol_0. 2-Isopentenyl-diphosphate:ADP delta2-isopentenyltransferase (EC 2.5.1.-, 2.5.1.112), encoded by fig|529507.6.peg.3340.

long-chain fatty acid activation
- ATP + CoA + ocdca → PPi + AMP + H+ + strcoa in the cytosol_0. acyl coenzyme A ligase (EC 6.2.1.3), encoded by fig|529507.6.peg.1120 or fig|529507.6.peg.2031.
- ATP + CoA + Myristic acid → PPi + AMP + H+ + Myristoyl-CoA in the cytosol_0. acyl coenzyme A ligase (EC 6.2.1.3), encoded by fig|529507.6.peg.2031 or fig|529507.6.peg.1120.

L-lysine biosynthesis V
- NADPH + H+ + N2-Acetyl-L-aminoadipyl-delta-phosphate → NADP + Phosphate + N2-Acetyl-L-aminoadipate semialdehyde in the cytosol_0. rxn04658 (EC 1.2.1.-), encoded by fig|529507.6.peg.3065.

Sesquiterpenoid and triterpenoid biosynthesis
- Farnesyldiphosphate ⇌ PPi + H+ + alpha-Farnesene in the cytosol_0. 2E 6E farnesyl diphosphate lyase 3E 6E alpha farnesene forming (EC 4.2.3.46), encoded by fig|529507.6.peg.1751.

cinnamate esters biosynthesis
- UDP-glucose + H+ + (E)-Cinnamate ⇌ UDP + trans-Cinnamoyl beta-D-glucoside in the cytosol_0. UDPglucose:trans-cinnamate beta-D-glucosyltransferase (EC 2.4.1.177), encoded by fig|529507.6.peg.3254.

Atrazine degradation
- H2O + Biuret ⇌ NH3 + Allophanate in the cytosol_0. biuret amidohydrolase (EC 3.5.1.84), encoded by fig|529507.6.peg.2755 or fig|529507.6.peg.3215.

superpathway of cytosolic glycolysis (plants), pyruvate dehydrogenase and TCA cycle
- NAD + CoA + 2-Oxoglutarate ⇌ NADH + CO2 + Succinyl-CoA in the cytosol_0. 2 Oxoglutarate dehydrogenase complex (EC 1.2.1.M9, 1.2.4.2, 1.8.1.4), encoded by fig|529507.6.peg.552 or fig|529507.6.peg.553 or fig|529507.6.peg.3162.

Drug metabolism - other enzymes
- PRPP + 5-FU ⇌ PPi + 5-Fluorouridine monophosphate in the cytosol_0. 5 fluorouridine monophosphate diphosphate phospho alpha D ribosyl transferase (EC 2.4.2.10), encoded by fig|529507.6.peg.1733.
- H2O + H+ + 5'-Deoxy-5-fluorocytidine ⇌ NH3 + Doxifluridine in the cytosol_0. 5'-deoxy-5-fluorocytidine aminohydrolase (EC 3.5.4.5), encoded by fig|529507.6.peg.2102.

sedoheptulose bisphosphate bypass
- ATP + Sedoheptulose7-phosphate ⇌ ADP + H+ + Sedoheptulose 1,7-bisphosphate in the cytosol_0. ATP:Sedoheptulose 7-phosphate 1-phosphotransferase (EC 2.7.1.11), encoded by fig|529507.6.peg.3130.

pyruvate fermentation to ethanol II
- Pyruvate + H+ ⇌ CO2 + Acetaldehyde in the cytosol_0. pyruvate carboxy lyase acetaldehyde forming (EC 4.1.1.1), encoded by (fig|529507.6.peg.215 or fig|529507.6.peg.823) or (fig|529507.6.peg.215 or fig|529507.6.peg.823).

L-cysteine degradation III
- HCN + Mercaptopyruvate ⇌ Pyruvate + H+ + Thiocyanate in the cytosol_0. 3-mercaptopyruvate:cyanide sulfurtransferase (EC 2.8.1.2), encoded by fig|529507.6.peg.587.

pentose phosphate pathway (oxidative branch) I
- NADP + D-glucose-6-phosphate ⇌ NADPH + H+ + 6-phospho-D-glucono-1-5-lactone in the cytosol_0. D glucose 6 phosphate NADP plus 1 oxidoreductase (EC 1.1.1.363, 1.1.1.49), encoded by fig|529507.6.peg.1112.

Monoterpenoid biosynthesis
- H2O + Geranyldiphosphate ⇌ PPi + H+ + Linalool in the cytosol_0. geranyl-diphosphate diphosphate-lyase [(3R)-linalool-forming] (EC 4.2.3.26), encoded by fig|529507.6.peg.770.

2'-deoxymugineic acid phytosiderophore biosynthesis
- 3 S-Adenosyl-L-methionine ⇌ 4 H+ + 3 5-Methylthioadenosine + Nicotianamine in the cytosol_0. S adenosyl L methionine S adenosyl L methionine 3 amino 3 carboxypropyltransferase (EC 2.5.1.43), encoded by fig|529507.6.peg.1778.

L-leucine degradation I
- 4MOP + NAD + CoA → CO2 + Isovaleryl-CoA + NADH in the cytosol_0. 4 methyl 2 oxopentanoate NAD plus oxidoreductase CoA mehtylpropanoylating (EC 1.2.1.25), encoded by unknown gene.